Tetrahydrobiopterin metabolism in Escherichia coli KTE86
Subsystem of AGORA2 Escherichia coli KTE86, a genome-scale metabolic model of Escherichia coli KTE86, version 2.01. It holds 3 reactions and 2 genes.

1. 6, 7-Dihydropteridine Reductase (DHPR), EC 1.5.1.34
   6,7-dihydrobiopterin + H+ + NADH => NAD+ + 5,6,7,8-tetrahydrobiopterin  (cytosol)
   Genes: A1W5_RS19615

2. GTP Cyclohydrolase I (GTPCI), EC 3.5.4.16
   GTP + H2O => 7,8-dihydroneopterin 3-triphosphate(4-) + Formate + H+  (cytosol)
   Genes: 1182691.3.2562_1.peg

3. NADPH:6, 7-Dihydropteridine Oxidoreductase Ec:1.5.1.34 (r0398)
   6,7-dihydrobiopterin + H+ + NADPH => NADP+ + 5,6,7,8-tetrahydrobiopterin  (cytosol)
   Genes: A1W5_RS19615